One subsystem of SRR9205720.asm1 (Gibbons-Lab/2021_microbiome_course_data), a genome-scale metabolic model of an organism or community that the file does not name: 9 reactions and 8 genes.
The model file names no subsystems; reactions are grouped by the subsystem or pathway that their identifiers have in BiGG, VMH, KEGG or MetaCyc, so a group may be only a fragment of its pathway.

1. Beta-glucosidase, EC 3.2.1.21, 3.2.1.74
   Cellobiose + H2O <=> 2 D-Glucose  (cytosol)
   Genes: k141_13_55 or k141_62_222

2. Maltose 6  phosphate glucosidase, EC 3.2.1.122
   H2O + Maltose 6'-phosphate <=> D-Glucose 6-phosphate + D-Glucose  (cytosol)

3. Beta-glucoside kinase
   ATP + Cellobiose + H2O => ADP + D-Glucose 6-phosphate + D-Glucose + H+  (cytosol)
   Genes: k141_107_60

4. Glycogen synthase  ADPGlc   4 units
   4 ADPglucose => 4 ADP + Glycogen 4 units linear glucan + 4 H+  (cytosol)

5. 1 4 alpha glucan branching enzyme  glyg4n   bglyg4n
   Glycogen 4 units linear glucan => Branching glycogen 4 units  (cytosol)

6. Glycogen debranching enzyme  bglyg4n   glyg4n
   Branching glycogen 4 units => Glycogen 4 units linear glucan  (cytosol)
   Genes: k141_13_43

7. Isoamylase
   Branching glycogen 4 units + H2O => Maltotetraose  (cytosol)
   Genes: k141_13_43

8. Alpha glucosidase, EC 3.2.1.20
   H2O + Maltose => 2 D-Glucose  (cytosol)
   Genes: k141_13_44 or k141_28_72 or k141_62_349

9. PGMT_2
   Beta D Glucose 1 phosphate => D-Glucose 6-phosphate  (cytosol)
   Genes: k141_93_279

Subsystem: Starch and sucrose metabolism